One subsystem of AGORA2 Ruminococcus albus 7, a genome-scale metabolic model of Ruminococcus albus 7, version 2.01: 4 reactions and 6 genes.

1. Oxaloacetate Decarboxylase, EC 1.1.1.38, 1.1.1.40, 4.1.1.-, 4.1.1.3
   H+ + Oxaloacetate -> CO2 + Pyruvate  (cytosol)
   Genes: g.242552.CDS.1366 or g.242552.CDS.3337
   KEGG R00219; MetaNetX MNXR102097

2. ATP:(R)-Glycerate 3-Phosphotransferase Ec:2.7.1.31
   ATP + D-glycerate -> 3-Phospho-D-glycerate + ADP + H+  (cytosol)
   Genes: (g.242552.CDS.2917 or g.242552.CDS.477) or g.242552.CDS.662
   MetaNetX MNXR2756

3. Isocitrate:NADP+ Oxidoreductase (Decarboxylating) Ec:1.1.1.42
   Isocitrate + NADP+ <-> oxalatosuccinate(3-) + H+ + NADPH  (cytosol)
   Genes: g.242552.CDS.541
   KEGG R01899; MetaNetX MNXR105340

4. Oxalosuccinate:NADP+ Oxidoreductase (Decarboxylating) Ec:1.1.1.42
   oxalatosuccinate(3-) + H+ -> 2-Oxoglutarate + CO2  (cytosol)
   Genes: g.242552.CDS.541
   KEGG R00268; MetaNetX MNXR105305

Subsystem: Unassigned